Terpenoid backbone biosynthesis - Paenibacillus polymyxa SQR-21
KEGG pathway ppq00900
Organism: Paenibacillus polymyxa SQR-21 (Prokaryotes > Bacteria > Bacilli > Paenibacillus)
Derived from the reference map by orthology, which does not show that the pathway is active here.
Class: Metabolism > Metabolism of terpenoids and polyketides

Terpenoids, also known as isoprenoids, are a large class of natural products consisting of isoprene (C5) units. There are two biosynthetic pathways, the mevalonate pathway and the non-mevalonate pathway or the MEP/DOXP pathway, for the terpenoid building blocks: isopentenyl diphosphate (IPP) and dimethylallyl diphosphate (DMAPP). The action of prenyltransferases then generates higher-order building blocks: geranyl diphosphate (GPP), farsenyl diphosphate (FPP), and geranylgeranyl diphosphate (GGPP), which are the precursors of monoterpenoids (C10), sesquiterpenoids (C15), and diterpenoids (C20), respectively. Condensation of these building blocks gives rise to the precursors of sterols (C30) and carotenoids (C40). The MEP/DOXP pathway is absent in higher animals and fungi, but in green plants the MEP/DOXP and mevalonate pathways co-exist in separate cellular compartments. The MEP/DOXP pathway, operating in the plastids, is responsible for the formation of essential oil monoterpenes and linalyl acetate, some sesquiterpenes, diterpenes, and carotenoids and phytol. The mevalonate pathway, operating in the cytosol, gives rise to triterpenes, sterols, and most sesquiterpenes.

C5 isoprenoid biosynthesis, non-mevalonate pathway (module M00096, complete in this genome)
Step 1: D-Glyceraldehyde 3-phosphate + Pyruvate <=> 1-Deoxy-D-xylulose 5-phosphate. Pyruvate + D-Glyceraldehyde 3-phosphate <=> 1-Deoxy-D-xylulose 5-phosphate + CO2 (R05636, EC 2.2.1.7). Catalysed by 1-deoxy-D-xylulose-5-phosphate synthase: dxs (PPSQR21_029940).
Step 2: 1-Deoxy-D-xylulose 5-phosphate => 2-C-Methyl-D-erythritol 4-phosphate. 2-C-Methyl-D-erythritol 4-phosphate + NADP+ <=> 1-Deoxy-D-xylulose 5-phosphate + NADPH + H+ (R05688, EC 1.1.1.267). Catalysed by 1-deoxy-D-xylulose-5-phosphate reductoisomerase: dxr (PPSQR21_020040).
Step 3: 2-C-Methyl-D-erythritol 4-phosphate => 4-(Cytidine 5'-diphospho)-2-C-methyl-D-erythritol. 2-C-Methyl-D-erythritol 4-phosphate + CTP <=> 4-(Cytidine 5'-diphospho)-2-C-methyl-D-erythritol + Diphosphate (R05633, EC 2.7.7.60). Catalysed by 2-C-methyl-D-erythritol 4-phosphate cytidylyltransferase: ispD (PPSQR21_045600).
Step 4: 4-(Cytidine 5'-diphospho)-2-C-methyl-D-erythritol => 2-Phospho-4-(cytidine 5'-diphospho)-2-C-methyl-D-erythritol. 4-(Cytidine 5'-diphospho)-2-C-methyl-D-erythritol + ATP <=> 2-Phospho-4-(cytidine 5'-diphospho)-2-C-methyl-D-erythritol + ADP (R05634, EC 2.7.1.148). Catalysed by 4-diphosphocytidyl-2-C-methyl-D-erythritol kinase: ispE (PPSQR21_000340).
Step 5: 2-Phospho-4-(cytidine 5'-diphospho)-2-C-methyl-D-erythritol => 2-C-Methyl-D-erythritol 2,4-cyclodiphosphate. 2-Phospho-4-(cytidine 5'-diphospho)-2-C-methyl-D-erythritol <=> 2-C-Methyl-D-erythritol 2,4-cyclodiphosphate + CMP (R05637, EC 4.6.1.12). Catalysed by 2-C-methyl-D-erythritol 2,4-cyclodiphosphate synthase: ispF (PPSQR21_045590).
Step 6: 2-C-Methyl-D-erythritol 2,4-cyclodiphosphate => 1-Hydroxy-2-methyl-2-butenyl 4-diphosphate. 2-C-Methyl-D-erythritol 2,4-cyclodiphosphate + 2 Reduced ferredoxin <=> 1-Hydroxy-2-methyl-2-butenyl 4-diphosphate + H2O + 2 Oxidized ferredoxin (R08689, EC 1.17.7.1). Catalysed by (E)-4-hydroxy-3-methylbut-2-enyl-diphosphate synthase: gcpE (PPSQR21_039310). Alternatively: 1-Hydroxy-2-methyl-2-butenyl 4-diphosphate + H2O + Oxidized flavodoxin <=> 2-C-Methyl-D-erythritol 2,4-cyclodiphosphate + Reduced flavodoxin (R10859, EC 1.17.7.3). Catalysed by (E)-4-hydroxy-3-methylbut-2-enyl-diphosphate synthase: gcpE.
Step 7: 1-Hydroxy-2-methyl-2-butenyl 4-diphosphate => Isopentenyl diphosphate. 1-Hydroxy-2-methyl-2-butenyl 4-diphosphate + 2 Reduced ferredoxin + 2 H+ <=> Isopentenyl diphosphate + 2 Oxidized ferredoxin + H2O (R05884, EC 1.17.7.4). Catalysed by 4-hydroxy-3-methylbut-2-en-1-yl diphosphate reductase: lytB (PPSQR21_015510).
Step 8: Isopentenyl diphosphate <=> Dimethylallyl diphosphate (R01123, EC 5.3.3.2). Catalysed by isopentenyl-diphosphate Delta-isomerase: PPSQR21_047280.

C10-C20 isoprenoid biosynthesis, bacteria (module M00364, complete in this genome)
Step 1: Dimethylallyl diphosphate + Isopentenyl diphosphate => Geranyl diphosphate. Dimethylallyl diphosphate + Isopentenyl diphosphate <=> Diphosphate + Geranyl diphosphate (R01658, EC 2.5.1.1). Catalysed by geranylgeranyl diphosphate synthase, type II: PPSQR21_029950.
Step 2: Geranyl diphosphate + Isopentenyl diphosphate => trans,trans-Farnesyl diphosphate. Geranyl diphosphate + Isopentenyl diphosphate <=> Diphosphate + trans,trans-Farnesyl diphosphate (R02003, EC 2.5.1.10). Catalysed by geranylgeranyl diphosphate synthase, type II: PPSQR21_029950.
Step 3: trans,trans-Farnesyl diphosphate + Isopentenyl diphosphate => Geranylgeranyl diphosphate. trans,trans-Farnesyl diphosphate + Isopentenyl diphosphate <=> Diphosphate + Geranylgeranyl diphosphate (R02061, EC 2.5.1.29). Catalysed by geranylgeranyl diphosphate synthase, type II: PPSQR21_029950.

Further reactions
- Acetyl-CoA <=> Acetoacetyl-CoA. 2 Acetyl-CoA <=> CoA + Acetoacetyl-CoA (R00238, EC 2.3.1.9). Catalysed by acetyl-CoA C-acetyltransferase: paaJ (PPSQR21_012360).
- trans-Anhydromevalonate 5-phosphate => Isopentenyl phosphate. trans-Anhydromevalonate 5-phosphate <=> Isopentenyl phosphate + CO2 (R12895, EC 4.1.1.126). Catalysed by flavin prenyltransferase: ubiX (PPSQR21_003870), PPSQR21_029070.
- 1-Hydroxy-2-methyl-2-butenyl 4-diphosphate => Dimethylallyl diphosphate. Dimethylallyl diphosphate + 2 Oxidized ferredoxin + H2O <=> 1-Hydroxy-2-methyl-2-butenyl 4-diphosphate + 2 Reduced ferredoxin + 2 H+ (R08210, EC 1.17.7.4). Catalysed by 4-hydroxy-3-methylbut-2-en-1-yl diphosphate reductase: lytB.
- trans,trans-Farnesyl diphosphate => di-trans,poly-cis-Undecaprenyl diphosphate. trans,trans-Farnesyl diphosphate + 8 Isopentenyl diphosphate <=> di-trans,poly-cis-Undecaprenyl diphosphate + 8 Diphosphate (R06447, EC 2.5.1.31). Catalysed by undecaprenyl diphosphate synthase: uppS (PPSQR21_020020).
- trans,trans-Farnesyl diphosphate => all-trans-Heptaprenyl diphosphate. trans,trans-Farnesyl diphosphate + 4 Isopentenyl diphosphate <=> all-trans-Heptaprenyl diphosphate + 4 Diphosphate (R09247, EC 2.5.1.30). Catalysed by heptaprenyl diphosphate synthase component 1: PPSQR21_029100; heptaprenyl diphosphate synthase component 2: ispA (PPSQR21_029050).

Modules complete in this genome
- C10-C20 isoprenoid biosynthesis, bacteria (M00364)
- C5 isoprenoid biosynthesis, non-mevalonate pathway (M00096)
